One subsystem of EMBL GEMs Bifidobacterium longum NCC2705, a genome-scale metabolic model of Bifidobacterium longum NCC2705: 19 reactions and 21 genes.
The model file names no subsystems; reactions are grouped by the subsystem or pathway that their identifiers have in BiGG, VMH, KEGG or MetaCyc, so a group may be only a fragment of its pathway.

- D-Erythrose 4-phosphate + H2O + Phosphoenolpyruvate → 2-Dehydro-3-deoxy-D-arabino-heptonate 7-phosphate + Phosphate in the cytosol. 3-deoxy-D-arabino-heptulosonate 7-phosphate synthetase (EC 2.5.1.54), encoded by NP_695523.1 or NP_695524.1.
- 2-Dehydro-3-deoxy-D-arabino-heptonate 7-phosphate → 3-Dehydroquinate + Phosphate in the cytosol. 3-dehydroquinate synthase (EC 4.2.3.4), encoded by NP_696054.1.
- 3-Dehydroquinate → 3-Dehydroshikimate + H2O in the cytosol. 3-dehydroquinate dehydratase, irreversible (EC 4.2.1.10), encoded by NP_696053.1 or NP_696193.1.
- 3-Dehydroshikimate + H+ + NADPH ⇌ NADP+ + Shikimate in the cytosol. Shikimate dehydrogenase (EC 1.1.1.282), encoded by NP_695887.1.
- ATP + Shikimate → ADP + H+ + Shikimate 5-phosphate in the cytosol. Shikimate kinase (EC 2.7.1.71), no gene assigned.
- Phosphoenolpyruvate + Shikimate 5-phosphate ⇌ 5-O-(1-Carboxyvinyl)-3-phosphoshikimate + Phosphate in the cytosol. 3-phosphoshikimate 1-carboxyvinyltransferase (EC 2.5.1.19), encoded by NP_696144.1.
- 5-O-(1-Carboxyvinyl)-3-phosphoshikimate → Chorismate + Phosphate in the cytosol. Chorismate synthase (EC 4.2.3.5), encoded by NP_696055.1.
- Chorismate + L-Glutamine → Anthranilate + L-Glutamate + H+ + Pyruvate in the cytosol. Anthranilate synthase (EC 4.1.3.27), encoded by NP_695476.1 or NP_695871.1.
- Anthranilate + 5-Phospho-alpha-D-ribose 1-diphosphate → Diphosphate + N-(5-Phospho-D-ribosyl)anthranilate in the cytosol. Anthranilate phosphoribosyltransferase (EC 2.4.2.18), encoded by NP_696583.1.
- N-(5-Phospho-D-ribosyl)anthranilate → 1-(2-Carboxyphenylamino)-1-deoxy-D-ribulose 5-phosphate in the cytosol. Phosphoribosylanthranilate isomerase (irreversible) (EC 5.3.1.24), encoded by NP_696464.1.
- 1-(2-Carboxyphenylamino)-1-deoxy-D-ribulose 5-phosphate + H+ → C'-(3-Indolyl)-glycerol 3-phosphate + CO2 + H2O in the cytosol. Indole-3-glycerol-phosphate synthase (EC 4.1.1.48), no gene assigned.
- C'-(3-Indolyl)-glycerol 3-phosphate + L-Serine → Glyceraldehyde 3-phosphate + H2O + L-Tryptophan in the cytosol. Tryptophan synthase (indoleglycerol phosphate) (EC 4.2.1.20), encoded by NP_695936.1 and NP_695937.1.
- C'-(3-Indolyl)-glycerol 3-phosphate → Glyceraldehyde 3-phosphate + Indole in the cytosol. Tryptophan synthase (indoleglycerol phosphate) (EC 4.2.1.20), encoded by NP_695936.1 and NP_695937.1.
- Indole + L-Serine → H2O + L-Tryptophan in the cytosol. Tryptophan synthase (indole) (EC 4.2.1.20), encoded by NP_695936.1 and NP_695937.1.
- 2-Oxoglutarate + L-Phenylalanine ⇌ L-Glutamate + Phenylpyruvate in the cytosol. Phenylalanine transaminase (EC 2.6.1.9), encoded by NP_695814.1 or NP_695962.1 or NP_696313.1 or NP_696451.1.
- 2-Oxoglutarate + L-Tyrosine ⇌ 3-(4-Hydroxyphenyl)pyruvate + L-Glutamate in the cytosol. Tyrosine transaminase (EC 2.6.1.1, 2.6.1.5, 2.6.1.57), encoded by NP_695814.1 or NP_695962.1 or NP_696451.1.
- Chorismate → Prephenate in the cytosol. Chorismate mutase (EC 5.4.99.5), encoded by NP_695597.1 or NP_696546.1.
- NAD+ + Prephenate → 3-(4-Hydroxyphenyl)pyruvate + CO2 + NADH in the cytosol. Prephenate dehydrogenase (EC 1.3.1.12), encoded by NP_695597.1 or NP_696547.1.
- H+ + Prephenate → CO2 + H2O + Phenylpyruvate in the cytosol. Prephenate dehydratase (EC 4.2.1.91), encoded by NP_696546.1.

Subsystem: Tyrosine, Tryptophan, and Phenylalanine Metabolism